iCTH665 (maranasgroup/iCTH669): Thiamine metabolism
Organism: an organism or community that the file does not name
4 reactions and 4 genes.
The model file names no subsystems; reactions are grouped by the subsystem or pathway that their identifiers have in BiGG, VMH, KEGG or MetaCyc, so a group may be only a fragment of its pathway.

1. 5-amino-1-(5-phospho-D-ribosyl)imidazole formate-lyase (decarboxylating, 4-amino-2-methyl-5-phosphomethylpyrimidine-forming), EC 4.1.99.17
   AIR_c + S Adenosyl L methionine c ⇌ 4-Amino-2-methyl-5-(phosphooxymethyl)pyrimidine + 5 Deoxyadenosine c + L Methionine c + Formate_c + carbon monoxide + H plus c  (cytosol)
   Genes: GenBank_thiamine_biosynthesis_protein_ThiC_Clo1313_1627

2. thiamin monophosphate phosphohydrolase, EC 3.1.3.100
   Thiamine phosphate c + H2O_c ⇌ Thiamin_c + Phosphate_c  (cytosol)
   Genes: GenBank_ribosome_small_subunit__dependent_GTPase_A_Clo1313_1662 or GenBank_ribosome_small_subunit__dependent_GTPase_A_Clo1313_2278

3. Thiamine diphosphokinase, EC 2.7.6.2
   ATP_c + Thiamin_c → AMP_c + TPP_c  (cytosol)
   Genes: GenBank_thiamine_pyrophosphokinase_Clo1313_1660

4. Thiamine diphosphate kinase, EC 2.7.4.15, 2.7.6.2
   ATP_c + TPP_c → ADP_c + Thiamin triphosphate c  (cytosol)
   Genes: GenBank_thiamine_pyrophosphokinase_Clo1313_1660